A KEGG organism pathway
Organism: Pseudomonas aeruginosa PAO1-VE13 (Prokaryotes > Bacteria > other Gammaproteobacteria > Pseudomonas)
Genes are placed on KEGG's reference pathway by orthology. The organism may not use every step.

Interactions and regulation (reference wiring, genes placed by orthology):
* Orthophosphate is linked to phoR (relation type not given).
* phoR activates phoB by phosphorylation.
* phoB induces expression of phoA.
* Magnesium cation is linked to N297_1218 [phoQ] (relation type not given).
* N297_1218 [phoQ] activates phoP by phosphorylation.
* phoP induces expression of N297_2166 [pagO] and N297_195 [phoN].
* Polymyxin B is linked to N297_1218 [phoQ] (relation type not given).
* Potassium cation is linked to N297_5377 [envZ] (relation type not given).
* N297_5377 [envZ] activates N297_5378 [ompR] by phosphorylation.
* N297_1196 [rstB] activates N297_1195 [rstA] by phosphorylation.
* creC activates N297_474 [creB] by phosphorylation.
* N297_3316 [cpxR] induces expression of N297_792 [degP].
* Copper is linked to N297_1479 [cusS] group (N297_1479 [cusS], N297_2595 [cusS], N297_2910 [cusS], N297_5057 [cusS]) (relation type not given).
* N297_1479 [cusS] group activates copR group (copR, N297_1478 [cusR], N297_2594 [cusR], N297_5055 [cusR]) by phosphorylation.
* L-Noradrenaline/L-Adrenaline activates N297_2551 [qseC].
* N297_2551 [qseC] activates N297_2550 [qseB]/N297_4941 [qseB] by phosphorylation.
* N297_2550 [qseB]/N297_4941 [qseB] induces expression of fliC, N297_1496 [fliA] and motA/N297_1501 [motA].
* Potassium cation activates kdpD.
* kdpD activates N297_1682 [kdpE] by phosphorylation.
* N297_1682 [kdpE] induces expression of kdpA, kdpB and kdpC.
* L-Noradrenaline/L-Adrenaline is linked to N297_2551 [qseC] (relation type not given).

Genes:
* phoR (N297_5541): phosphate regulon sensor kinase PhoR [K07636; EC 2.7.13.3]
* phoB (N297_5540): phosphate regulon transcriptional regulatory protein PhoB [K07657]
* phoA (N297_3412): alkaline phosphatase H [K01077; EC 3.1.3.1]
* N297_4039: phoD-like phosphatase family protein [K01113; EC 3.1.3.1]
* [EC:3.1.3.1]
* N297_2620: PBP superfamily domain protein [K02040]
* pstS (N297_5549): alkaline phosphatase L [K02040]
* N297_1218: his Kinase [K07637; EC 2.7.13.3]
* phoP (N297_1217): virulence transcriptional regulatory protein phoP [K07660]
* N297_2166: eamA-like transporter family protein [K07790]
* N297_195: PAP2 superfamily protein [K09474; EC 3.1.3.2]
* N297_5377: HAMP domain protein [K07638; EC 2.7.13.3]
* N297_5378: hypothetical protein [K07659]
* N297_3316: hypothetical protein [K07662]
* N297_1196: HAMP domain protein [K07639; EC 2.7.13.3]
* N297_1195: hypothetical protein [K07661]
* N297_792: peptidase Do family protein [K04771; EC 3.4.21.107]
* creC (N297_475): sensor protein CreC [K07641; EC 2.7.13.3]
* N297_474: hypothetical protein [K07663]
* N297_2600: efflux transporter, RND family, MFP subunit [K07799]
* N297_2599: acrB/AcrD/AcrF family protein [K07788]
* mdtC (N297_2598): multidrug resistance protein MdtC [K07789]
* N297_3675: aminotransferase class I and II family protein [K07806; EC 2.6.1.87]
* N297_1479: heavy metal sensor kinase family protein [K07644; EC 2.7.13.3]
* N297_2595: heavy metal sensor kinase family protein [K07644; EC 2.7.13.3]
* N297_2910: heavy metal sensor kinase family protein [K07644; EC 2.7.13.3]
* N297_5057: heavy metal sensor kinase family protein [K07644; EC 2.7.13.3]
* N297_1478: response regulator [K07665]
* N297_2594: response regulator [K07665]
* copR (N297_2909): transcriptional activator protein CopR [K07665]
* N297_5055: response regulator [K07665]
* N297_2551: HAMP domain protein [K07645; EC 2.7.13.3]
* N297_4942: his Kinase
* N297_2550: hypothetical protein [K07666]
* N297_4941: response regulator [K07666]
* fliC (N297_1129): B-type flagellin [K02406]
* N297_1496: RNA polymerase sigma factor, FliA/WhiG family protein [K02405]
* N297_1501: motA/TolQ/ExbB proton channel family protein [K02556]
* motA (N297_5126): flagellar motor stator protein MotA [K02556]
* kdpD (N297_1681): sensor protein KdpD [K07646; EC 2.7.13.3]
* N297_1682: hypothetical protein [K07667]
* kdpA (N297_1678): K+-transporting ATPase, [K01546]
* kdpB (N297_1679): K+-transporting ATPase, [K01547; EC 7.2.2.6]
* kdpC (N297_1680): K+-transporting ATPase, [K01548]

This pathway is Two-component system - Pseudomonas aeruginosa PAO1-VE13.
KEGG pathway paev02020
Class: Environmental Information Processing > Signal transduction
